A KEGG organism pathway
Organism: Paenilisteria newyorkensis (Prokaryotes > Bacteria > Bacilli > Paenilisteria) (part 3 of 6)
The steps and any description are KEGG's general ones. This genome's genes are matched to them by orthology.

[Reaction sequence 34]
3) D-Glucose 1-phosphate <=> UDP-glucose. Reaction R00289 (galU), as in step 1 of reaction sequence 30.

[Reaction sequence 35]
1) Carbamoyl phosphate + L-Ornithine <=> L-Citrulline. Carbamoyl phosphate + L-Ornithine <=> Orthophosphate + L-Citrulline (R01398, EC 2.1.3.3). Catalysed by ornithine carbamoyltransferase: argF (OTR81_11640).
2) L-Citrulline + L-Aspartate <=> N-(L-Arginino)succinate. ATP + L-Citrulline + L-Aspartate <=> AMP + Diphosphate + N-(L-Arginino)succinate (R01954, EC 6.3.4.5). Catalysed by argininosuccinate synthase: OTR81_09400.
3) N-(L-Arginino)succinate <=> L-Arginine + Fumarate. N-(L-Arginino)succinate <=> Fumarate + L-Arginine (R01086, EC 4.3.2.1). Catalysed by argininosuccinate lyase: argH (OTR81_09395).

[Reaction sequence 36]
1) Octanoyl-[acp] <=> [Glycine cleavage system H]-N6-octanoyl-L-lysine. Octanoyl-[acp] + Glycine cleavage system H <=> [Glycine cleavage system H]-N6-octanoyl-L-lysine + Acyl-carrier protein (R12428, EC 2.3.1.181). Catalysed by lipoyl(octanoyl) transferase: OTR81_02020.
2) [Glycine cleavage system H]-N6-octanoyl-L-lysine <=> Dihydrolipoylprotein. [Glycine cleavage system H]-N6-octanoyl-L-lysine + [Fe-S] cluster scaffold protein carrying a [4Fe-4S]2+ cluster + 2 S-Adenosyl-L-methionine + 2 Reduced [2Fe-2S] ferredoxin + 8 H+ <=> Dihydrolipoylprotein + [Fe-S] cluster scaffold protein + 2 Hydrogen sulfide + 4 Fe2+ + 2 L-Methionine + 2 5'-Deoxyadenosine + 2 Oxidized [2Fe-2S] ferredoxin (R12424, EC 2.8.1.8). Catalysed by lipoyl synthase: lipA (OTR81_02015).
3) Dihydrolipoylprotein <=> Enzyme N6-(dihydrolipoyl)lysine. Dihydrolipoylprotein + Lipoyl-carrier protein E2 <=> Glycine cleavage system H + Enzyme N6-(dihydrolipoyl)lysine (R12432, EC 2.3.1.204). Catalysed by lipoyl-[GcvH]:protein N-lipoyltransferase: OTR81_02585.

[Reaction sequence 37]
1) L-Serine <=> O-Acetyl-L-serine. L-Serine + Acetyl-CoA <=> O-Acetyl-L-serine + CoA (R00586, EC 2.3.1.30). Catalysed by serine O-acetyltransferase: cysE (OTR81_03345).
2) O-Acetyl-L-serine + Hydrogen sulfide <=> L-Cysteine. O-Acetyl-L-serine + Hydrogen sulfide <=> L-Cysteine + Acetate (R00897, EC 2.5.1.47). Catalysed by cysteine synthase: cysK (OTR81_03525).

[Reaction sequence 38]
1) Acetyl-CoA <=> Acetyl phosphate. Acetyl-CoA + Orthophosphate <=> CoA + Acetyl phosphate (R00230, EC 2.3.1.8). Catalysed by phosphate acetyltransferase: pta (OTR81_00615).
2) Acetyl phosphate <=> Acetate. ATP + Acetate <=> ADP + Acetyl phosphate (R00315, EC 2.7.2.1). Catalysed by acetate kinase: OTR81_11735.

[Reaction sequence 39]
1) UDP-N-acetyl-alpha-D-glucosamine <=> UDP-N-acetyl-D-mannosamine (R00420, EC 5.1.3.14). Catalysed by UDP-N-acetylglucosamine 2-epimerase (non-hydrolysing): wecB (OTR81_02390).
2) UDP-N-acetyl-D-mannosamine <=> UDP-N-acetyl-D-mannosaminouronate. UDP-N-acetyl-D-mannosamine + 2 NAD+ + H2O <=> UDP-N-acetyl-D-mannosaminouronate + 2 NADH + 2 H+ (R03317, EC 1.1.1.336). Catalysed by UDP-N-acetyl-D-mannosaminuronic acid dehydrogenase: OTR81_04185, OTR81_05610, OTR81_06550, OTR81_06690, OTR81_08895.

[Reaction sequence 40 (genes listed for only part of it)]
1) GTP <=> Formamidopyrimidine nucleoside triphosphate. Reaction R00428 (folE), as in step 1 of reaction sequence 11.
2) Formamidopyrimidine nucleoside triphosphate <=> 2,5-Diaminopyrimidine nucleoside triphosphate. Reaction R05046 (folE), as in step 2 of reaction sequence 11.
3) 2,5-Diaminopyrimidine nucleoside triphosphate <=> 2,5-Diamino-6-(5'-triphosphoryl-3',4'-trihydroxy-2'-oxopentyl)-amino-4-oxopyrimidine. Reaction R05048 (folE), as in step 3 of reaction sequence 11.
4) 2,5-Diamino-6-(5'-triphosphoryl-3',4'-trihydroxy-2'-oxopentyl)-amino-4-oxopyrimidine <=> 7,8-Dihydroneopterin 3'-triphosphate. Reaction R04639 (folE), as in step 4 of reaction sequence 11.
5) 7,8-Dihydroneopterin 3'-triphosphate <=> Dihydroneopterin phosphate. Reaction R04638. No gene is listed for this step.
6) Dihydroneopterin phosphate <=> 7,8-Dihydroneopterin. Reaction R04621. No gene is listed for this step.
7) 7,8-Dihydroneopterin <=> 6-(Hydroxymethyl)-7,8-dihydropterin. 7,8-Dihydroneopterin <=> Glycolaldehyde + 6-(Hydroxymethyl)-7,8-dihydropterin (R03504, EC 4.1.2.25). Catalysed by 7,8-dihydroneopterin aldolase/epimerase/oxygenase: folB (OTR81_03515).
8) 6-(Hydroxymethyl)-7,8-dihydropterin <=> 6-Hydroxymethyl-7,8-dihydropterin diphosphate. ATP + 6-(Hydroxymethyl)-7,8-dihydropterin <=> AMP + 6-Hydroxymethyl-7,8-dihydropterin diphosphate (R03503, EC 2.7.6.3). Catalysed by 2-amino-4-hydroxy-6-hydroxymethyldihydropteridine diphosphokinase: folK (OTR81_03510).
9) From the product of step 7: 6-(Hydroxymethyl)-7,8-dihydropterin <=> Dihydropteroate. 6-(Hydroxymethyl)-7,8-dihydropterin + 4-Aminobenzoate <=> Dihydropteroate + H2O (R03066, EC 2.5.1.15). Catalysed by dihydropteroate synthase: folP (OTR81_03520).
10) From the product of step 8: 6-Hydroxymethyl-7,8-dihydropterin diphosphate <=> Dihydropteroate. 6-Hydroxymethyl-7,8-dihydropterin diphosphate + 4-Aminobenzoate <=> Diphosphate + Dihydropteroate (R03067, EC 2.5.1.15). Catalysed by dihydropteroate synthase: folP.
11) Dihydropteroate <=> Dihydrofolate. ATP + Dihydropteroate + L-Glutamate <=> ADP + Orthophosphate + Dihydrofolate (R02237, EC 6.3.2.12, 6.3.2.17). Catalysed by dihydrofolate synthase / folylpolyglutamate synthase: OTR81_11925.
12) Dihydrofolate <=> Tetrahydrofolate. Tetrahydrofolate + NAD+ <=> Dihydrofolate + NADH + H+ (R00936, EC 1.5.1.3). Catalysed by dihydrofolate reductase: OTR81_14375. Alternatively: Tetrahydrofolate + NADP+ <=> Dihydrofolate + NADPH + H+ (R00939, EC 1.5.1.3). Catalysed by dihydrofolate reductase: OTR81_14375.

[Reaction sequence 41]
1) L-Glutamate <=> L-Glutamyl-tRNA(Glu). tRNA(Glu) + L-Glutamate + ATP <=> L-Glutamyl-tRNA(Glu) + Diphosphate + AMP (R05578, EC 6.1.1.24). Catalysed by nondiscriminating glutamyl-tRNA synthetase: gltX (OTR81_03355).
2) L-Glutamyl-tRNA(Glu) <=> (S)-4-Amino-5-oxopentanoate. Reaction R04109 (hemA), as in step 1 of reaction sequence 9.
3) (S)-4-Amino-5-oxopentanoate <=> 5-Aminolevulinate. Reaction R02272 (OTR81_11080, hemL), as in step 2 of reaction sequence 9.
4) 5-Aminolevulinate <=> Porphobilinogen. Reaction R00036 (hemB), as in step 3 of reaction sequence 9.
5) Porphobilinogen <=> Hydroxymethylbilane. Reaction R00084 (hemC), as in step 4 of reaction sequence 9.
6) Hydroxymethylbilane <=> Uroporphyrinogen III. Reaction R03165 (OTR81_11905, cobA), as in step 5 of reaction sequence 9.
7) Uroporphyrinogen III <=> Coproporphyrinogen III. Reaction R03197 (hemE), as in step 6 of reaction sequence 9.
8) Coproporphyrinogen III <=> Protoporphyrinogen IX. Coproporphyrinogen III + 2 S-Adenosyl-L-methionine <=> Protoporphyrinogen IX + 2 CO2 + 2 L-Methionine + 2 5'-Deoxyadenosine (R06895, EC 1.3.98.3). Catalysed by oxygen-independent coproporphyrinogen III oxidase: hemW (OTR81_12340).
9) Protoporphyrinogen IX <=> Protoporphyrin. Protoporphyrinogen IX + 3 Oxygen <=> Protoporphyrin + 3 Hydrogen peroxide (R03222, EC 1.3.3.4). Catalysed by protoporphyrinogen/coproporphyrinogen III oxidase: hemG, hemY.
10) Protoporphyrin <=> Heme. Protoporphyrin + Fe2+ <=> Heme + 2 H+ (R00310, EC 4.98.1.1). Catalysed by protoporphyrin/coproporphyrin ferrochelatase: hemH.

[Reaction sequence 42 (genes listed for only part of it)]
1) Acetyl-CoA + Oxaloacetate <=> Citrate. Reaction R00351 (citZ), as in step 1 of reaction sequence 13.
2) Citrate <=> Isocitrate. Reaction R01325 (acnA), as in step 2 of reaction sequence 13. Then: Reaction R01900 (acnA), as in step 2 of reaction sequence 13. Alternatively: Reaction R01324 (acnA), as in step 2 of reaction sequence 13.
3) Isocitrate <=> 2-Oxoglutarate. Reaction R01899 (icd), as in step 3 of reaction sequence 13. Then: Reaction R00268 (icd), as in step 3 of reaction sequence 13. Alternatively: Reaction R00267 (icd), as in step 3 of reaction sequence 13.
4) 2-Oxoglutarate + Enzyme N6-(lipoyl)lysine => [Dihydrolipoyllysine-residue succinyltransferase] S-succinyldihydrolipoyllysine. Reaction R00621 then R03316 or R01700. No gene is listed for this step.
5) [Dihydrolipoyllysine-residue succinyltransferase] S-succinyldihydrolipoyllysine => Succinyl-CoA + Enzyme N6-(dihydrolipoyl)lysine. Reaction R02570. No gene is listed for this step.
6) Enzyme N6-(dihydrolipoyl)lysine <=> Enzyme N6-(lipoyl)lysine. Enzyme N6-(dihydrolipoyl)lysine + NAD+ <=> Enzyme N6-(lipoyl)lysine + NADH + H+ (R07618, EC 1.8.1.4). Catalysed by dihydrolipoyl dehydrogenase: lpdA.
7) Succinyl-CoA <=> Succinate. Reaction R00405 or R00432 or R00727 or R10343. No gene is listed for this step.
8) Succinate <=> Fumarate. Reaction R02164. No gene is listed for this step.
9) Fumarate <=> (S)-Malate. (S)-Malate <=> Fumarate + H2O (R01082, EC 4.2.1.2). Catalysed by fumarate hydratase, class II: fumC (OTR81_08525).
10) (S)-Malate <=> Oxaloacetate. Reaction R00342 or R00361. No gene is listed for this step.

[Reaction sequence 43 (genes listed for only part of it)]
1) L-Aspartate <=> 4-Phospho-L-aspartate. Reaction R00480 (OTR81_00455, dapG, OTR81_13705), as in step 1 of reaction sequence 6.
2) 4-Phospho-L-aspartate <=> L-Aspartate 4-semialdehyde. Reaction R02291 (OTR81_12590), as in step 2 of reaction sequence 6.
3) L-Aspartate 4-semialdehyde <=> (2S,4S)-4-Hydroxy-2,3,4,5-tetrahydrodipicolinate. Reaction R10147 (dapA), as in step 3 of reaction sequence 6.
4) (2S,4S)-4-Hydroxy-2,3,4,5-tetrahydrodipicolinate <=> 2,3,4,5-Tetrahydrodipicolinate. Reaction R04198 (dapB), as in step 4 of reaction sequence 6. Alternatively: Reaction R04199 (dapB), as in step 4 of reaction sequence 6.
5) 2,3,4,5-Tetrahydrodipicolinate <=> N-Succinyl-2-L-amino-6-oxoheptanedioate. Reaction R04365. No gene is listed for this step.
6) N-Succinyl-2-L-amino-6-oxoheptanedioate <=> N-Succinyl-LL-2,6-diaminoheptanedioate. N-Succinyl-LL-2,6-diaminoheptanedioate + 2-Oxoglutarate <=> N-Succinyl-2-L-amino-6-oxoheptanedioate + L-Glutamate (R04475, EC 2.6.1.17). Catalysed by acetylornithine/N-succinyldiaminopimelate aminotransferase: OTR81_11635.
7) N-Succinyl-LL-2,6-diaminoheptanedioate <=> LL-2,6-Diaminoheptanedioate. N-Succinyl-LL-2,6-diaminoheptanedioate + H2O <=> Succinate + LL-2,6-Diaminoheptanedioate (R02734, EC 3.5.1.18). Catalysed by succinyl-diaminopimelate desuccinylase: pepV (OTR81_11465).
8) LL-2,6-Diaminoheptanedioate <=> meso-2,6-Diaminoheptanedioate. Reaction R02735 (dapF), as in step 8 of reaction sequence 6.
9) meso-2,6-Diaminoheptanedioate <=> L-Lysine. Reaction R00451 (lysA), as in step 9 of reaction sequence 6.

[Reaction sequence 44 (genes listed for only part of it)]
1) Chorismate <=> Isochorismate (R01717, EC 5.4.4.2). Catalysed by menaquinone-specific isochorismate synthase: OTR81_11250.
2) Isochorismate <=> 2-Succinyl-5-enolpyruvyl-6-hydroxy-3-cyclohexene-1-carboxylate. Isochorismate + 2-Oxoglutarate <=> 2-Succinyl-5-enolpyruvyl-6-hydroxy-3-cyclohexene-1-carboxylate + CO2 (R08165, EC 2.2.1.9). Catalysed by 2-succinyl-5-enolpyruvyl-6-hydroxy-3-cyclohexene-1-carboxylate synthase: menD (OTR81_11255).
3) 2-Succinyl-5-enolpyruvyl-6-hydroxy-3-cyclohexene-1-carboxylate <=> (1R,6R)-6-Hydroxy-2-succinylcyclohexa-2,4-diene-1-carboxylate. 2-Succinyl-5-enolpyruvyl-6-hydroxy-3-cyclohexene-1-carboxylate <=> (1R,6R)-6-Hydroxy-2-succinylcyclohexa-2,4-diene-1-carboxylate + Pyruvate (R08166, EC 4.2.99.20). Catalysed by 2-succinyl-6-hydroxy-2,4-cyclohexadiene-1-carboxylate synthase: menH (OTR81_11260).
4) (1R,6R)-6-Hydroxy-2-succinylcyclohexa-2,4-diene-1-carboxylate <=> 2-Succinylbenzoate. 2-Succinylbenzoate + H2O <=> (1R,6R)-6-Hydroxy-2-succinylcyclohexa-2,4-diene-1-carboxylate (R04031, EC 4.2.1.113). Catalysed by o-succinylbenzoate synthase: menC (OTR81_02300).
5) 2-Succinylbenzoate <=> 2-Succinylbenzoyl-CoA. ATP + 2-Succinylbenzoate + CoA <=> AMP + Diphosphate + 2-Succinylbenzoyl-CoA (R04030, EC 6.2.1.26). Catalysed by o-succinylbenzoate---CoA ligase: OTR81_11270.
6) 2-Succinylbenzoyl-CoA <=> 1,4-Dihydroxy-2-naphthoyl-CoA. 2-Succinylbenzoyl-CoA <=> 1,4-Dihydroxy-2-naphthoyl-CoA + H2O (R07263, EC 4.1.3.36). Catalysed by naphthoate synthase: menB (OTR81_11265).
7) 1,4-Dihydroxy-2-naphthoyl-CoA <=> 1,4-Dihydroxy-2-naphthoate. Reaction R07262. No gene is listed for this step.
8) 1,4-Dihydroxy-2-naphthoate + all-trans-Polyprenyl diphosphate <=> Demethylmenaquinol. all-trans-Polyprenyl diphosphate + 1,4-Dihydroxy-2-naphthoate <=> Demethylmenaquinol + Diphosphate + CO2 (R10757, EC 2.5.1.74). Catalysed by 1,4-dihydroxy-2-naphthoate polyprenyltransferase: OTR81_11245.
9) Demethylmenaquinol <=> Menaquinol. Demethylmenaquinol + S-Adenosyl-L-methionine <=> Menaquinol + S-Adenosyl-L-homocysteine (R09736, EC 2.1.1.163). Catalysed by demethylmenaquinone methyltransferase / 2-methoxy-6-polyprenyl-1,4-benzoquinol methylase: OTR81_14670.

[Reaction sequence 45 (genes listed for only part of it)]
1) Malonyl-[acyl-carrier protein] <=> Malonyl-[acp] methyl ester. Reaction R09543. No gene is listed for this step.
2) Malonyl-[acp] methyl ester <=> 3-Ketoglutaryl-[acp] methyl ester. Malonyl-[acp] methyl ester + Malonyl-[acyl-carrier protein] <=> 3-Ketoglutaryl-[acp] methyl ester + CO2 + Acyl-carrier protein (R10115, EC 2.3.1.179). Catalysed by 3-oxoacyl-[acyl-carrier-protein] synthase II: fabF.
3) 3-Ketoglutaryl-[acp] methyl ester <=> 3-Hydroxyglutaryl-[acp] methyl ester. 3-Ketoglutaryl-[acp] methyl ester + NADPH + H+ <=> 3-Hydroxyglutaryl-[acp] methyl ester + NADP+ (R10116, EC 1.1.1.100). Catalysed by 3-oxoacyl-[acyl-carrier protein] reductase: OTR81_12830, fabG.
4) 3-Hydroxyglutaryl-[acp] methyl ester <=> Enoylglutaryl-[acp] methyl ester. 3-Hydroxyglutaryl-[acp] methyl ester <=> Enoylglutaryl-[acp] methyl ester + H2O (R10117, EC 4.2.1.59). Catalysed by 3-hydroxyacyl-[acyl-carrier-protein] dehydratase: fabZ.
5) Enoylglutaryl-[acp] methyl ester <=> Glutaryl-[acp] methyl ester. Enoylglutaryl-[acp] methyl ester + NADPH + H+ <=> Glutaryl-[acp] methyl ester + NADP+ (R10118, EC 1.3.1.10). Catalysed by enoyl-[acyl-carrier protein] reductase I: fabI.
6) Glutaryl-[acp] methyl ester <=> 3-Ketopimeloyl-[acp] methyl ester. Glutaryl-[acp] methyl ester + Malonyl-[acyl-carrier protein] <=> 3-Ketopimeloyl-[acp] methyl ester + CO2 + Acyl-carrier protein (R10119, EC 2.3.1.179). Catalysed by 3-oxoacyl-[acyl-carrier-protein] synthase II: fabF.
7) 3-Ketopimeloyl-[acp] methyl ester <=> 3-Hydroxypimeloyl-[acp] methyl ester. 3-Ketopimeloyl-[acp] methyl ester + NADPH + H+ <=> 3-Hydroxypimeloyl-[acp] methyl ester + NADP+ (R10120, EC 1.1.1.100). Catalysed by 3-oxoacyl-[acyl-carrier protein] reductase: OTR81_12830, fabG.
8) 3-Hydroxypimeloyl-[acp] methyl ester <=> Enoylpimeloyl-[acp] methyl ester. 3-Hydroxypimeloyl-[acp] methyl ester <=> Enoylpimeloyl-[acp] methyl ester + H2O (R10121, EC 4.2.1.59). Catalysed by 3-hydroxyacyl-[acyl-carrier-protein] dehydratase: fabZ.
9) Enoylpimeloyl-[acp] methyl ester <=> Pimeloyl-[acyl-carrier protein] methyl ester. Enoylpimeloyl-[acp] methyl ester + NADPH + H+ <=> Pimeloyl-[acyl-carrier protein] methyl ester + NADP+ (R10122, EC 1.3.1.10). Catalysed by enoyl-[acyl-carrier protein] reductase I: fabI.
10) Pimeloyl-[acyl-carrier protein] methyl ester <=> Pimeloyl-[acyl-carrier protein]. Reaction R09725. No gene is listed for this step.

[Reaction sequence 46 (genes listed for only part of it)]
1) L-Glutamyl-tRNA(Glu) <=> (S)-4-Amino-5-oxopentanoate. Reaction R04109 (hemA), as in step 1 of reaction sequence 9.
2) (S)-4-Amino-5-oxopentanoate <=> 5-Aminolevulinate. Reaction R02272 (OTR81_11080, hemL), as in step 2 of reaction sequence 9.
3) 5-Aminolevulinate <=> Porphobilinogen. Reaction R00036 (hemB), as in step 3 of reaction sequence 9.
4) Porphobilinogen <=> Hydroxymethylbilane. Reaction R00084 (hemC), as in step 4 of reaction sequence 9.
5) Hydroxymethylbilane <=> Uroporphyrinogen III. Reaction R03165 (OTR81_11905, cobA), as in step 5 of reaction sequence 9.
6) Uroporphyrinogen III <=> Precorrin 2. 2 S-Adenosyl-L-methionine + Uroporphyrinogen III <=> 2 S-Adenosyl-L-homocysteine + Precorrin 2 (R03194, EC 2.1.1.107). Catalysed by uroporphyrinogen III methyltransferase / synthase: cobA.
7) Precorrin 2 <=> Sirohydrochlorin. Precorrin 2 + NAD+ <=> Sirohydrochlorin + NADH + H+ (R03947, EC 1.3.1.76). Catalysed by precorrin-2 dehydrogenase: OTR81_03600.
8) Sirohydrochlorin <=> Siroheme. Reaction R02864. No gene is listed for this step.

[Reaction sequence 47]
1) L-Glutamine <=> Carbamoyl phosphate. 2 ATP + L-Glutamine + HCO3- + H2O <=> 2 ADP + Orthophosphate + L-Glutamate + Carbamoyl phosphate (R00575, EC 6.3.5.5). Catalysed by carbamoyl-phosphate synthase large subunit: carB (OTR81_14185); carbamoyl-phosphate synthase small subunit: OTR81_14190.
2) Carbamoyl phosphate <=> N-Carbamoyl-L-aspartate. Carbamoyl phosphate + L-Aspartate <=> Orthophosphate + N-Carbamoyl-L-aspartate (R01397, EC 2.1.3.2). Catalysed by aspartate carbamoyltransferase catalytic subunit: OTR81_14200.
3) N-Carbamoyl-L-aspartate <=> (S)-Dihydroorotate. (S)-Dihydroorotate + H2O <=> N-Carbamoyl-L-aspartate (R01993, EC 3.5.2.3). Catalysed by dihydroorotase: OTR81_14195.
4) (S)-Dihydroorotate <=> Orotate. (S)-Dihydroorotate + NAD+ <=> Orotate + H+ + NADH (R01869, EC 1.3.1.14). Catalysed by dihydroorotate dehydrogenase electron transfer subunit: OTR81_14180; dihydroorotate dehydrogenase (NAD+) catalytic subunit: OTR81_14175.
5) Orotate + 5-Phospho-alpha-D-ribose 1-diphosphate <=> Orotidine 5'-phosphate. Orotidine 5'-phosphate + Diphosphate <=> Orotate + 5-Phospho-alpha-D-ribose 1-diphosphate (R01870, EC 2.4.2.10). Catalysed by orotate phosphoribosyltransferase: pyrE (OTR81_14165).
6) Orotidine 5'-phosphate <=> UMP. Orotidine 5'-phosphate <=> UMP + CO2 (R00965, EC 4.1.1.23). Catalysed by orotidine-5'-phosphate decarboxylase: pyrF (OTR81_14170).

[Reaction sequence 48 (genes listed for only part of it)]
1) D-Glucuronate <=> D-Fructuronate (R01482, EC 5.3.1.12). Catalysed by glucuronate isomerase: uxaC (OTR81_15955).
2) D-Fructuronate <=> D-Mannonate. Reaction R02454. No gene is listed for this step.
3) D-Mannonate <=> 2-Dehydro-3-deoxy-D-gluconate. D-Mannonate <=> 2-Dehydro-3-deoxy-D-gluconate + H2O (R05606, EC 4.2.1.8). Catalysed by mannonate dehydratase: uxuA (OTR81_15950).
4) 2-Dehydro-3-deoxy-D-gluconate <=> 2-Dehydro-3-deoxy-6-phospho-D-gluconate. ATP + 2-Dehydro-3-deoxy-D-gluconate <=> ADP + 2-Dehydro-3-deoxy-6-phospho-D-gluconate (R01541, EC 2.7.1.45). Catalysed by 2-dehydro-3-deoxygluconokinase: OTR81_15970.
5) 2-Dehydro-3-deoxy-6-phospho-D-gluconate <=> Pyruvate + D-Glyceraldehyde 3-phosphate. 2-Dehydro-3-deoxy-6-phospho-D-gluconate <=> D-Glyceraldehyde 3-phosphate + Pyruvate (R05605, EC 4.1.2.14). Catalysed by 2-dehydro-3-deoxyphosphogluconate aldolase / (4S)-4-hydroxy-2-oxoglutarate aldolase: OTR81_15965.

[Reaction sequence 49]
1) Chorismate <=> Prephenate (R01715, EC 5.4.99.5). Catalysed by chorismate mutase: aroH (OTR81_14645); 3-deoxy-7-phosphoheptulonate synthase / chorismate mutase: OTR81_11570.
2) Prephenate <=> Phenylpyruvate. Prephenate <=> Phenylpyruvate + H2O + CO2 (R01373, EC 4.2.1.51). Catalysed by prephenate dehydratase: pheA (OTR81_12005).
3) Phenylpyruvate <=> L-Phenylalanine. L-Phenylalanine + 2-Oxoglutarate <=> Phenylpyruvate + L-Glutamate (R00694, EC 2.6.1.1, 2.6.1.9). Catalysed by aspartate aminotransferase: OTR81_14490; histidinol-phosphate aminotransferase: hisC.

[Reaction sequence 50]
1) Chorismate <=> Prephenate. Reaction R01715 (aroH, OTR81_11570), as in step 1 of reaction sequence 49.
2) Prephenate <=> 3-(4-Hydroxyphenyl)pyruvate. Prephenate + NAD+ <=> 3-(4-Hydroxyphenyl)pyruvate + CO2 + NADH + H+ (R01728, EC 1.3.1.12). Catalysed by prephenate dehydrogenase: OTR81_14635.
3) 3-(4-Hydroxyphenyl)pyruvate <=> L-Tyrosine. L-Tyrosine + 2-Oxoglutarate <=> 3-(4-Hydroxyphenyl)pyruvate + L-Glutamate (R00734, EC 2.6.1.1, 2.6.1.9). Catalysed by aspartate aminotransferase: OTR81_14490; histidinol-phosphate aminotransferase: hisC.

[Reaction sequence 51 (genes listed for only part of it)]
1) Pyruvate <=> (R)-2-Methylmalate. Reaction R07399. No gene is listed for this step.
2) (R)-2-Methylmalate <=> 2-Methylmaleate. (R)-2-Methylmalate <=> 2-Methylmaleate + H2O (R03896, EC 4.2.1.35). Catalysed by 3-isopropylmalate/(R)-2-methylmalate dehydratase large subunit: leuC; 3-isopropylmalate/(R)-2-methylmalate dehydratase small subunit: leuD.
3) 2-Methylmaleate <=> D-erythro-3-Methylmalate. 2-Methylmaleate + H2O <=> D-erythro-3-Methylmalate (R03898, EC 4.2.1.35). Catalysed by 3-isopropylmalate/(R)-2-methylmalate dehydratase large subunit: leuC; 3-isopropylmalate/(R)-2-methylmalate dehydratase small subunit: leuD.
4) D-erythro-3-Methylmalate <=> 2-Oxobutanoate. 2-Oxobutanoate + CO2 + NADH + H+ <=> D-erythro-3-Methylmalate + NAD+ (R00994, EC 1.1.1.85). Catalysed by 3-isopropylmalate dehydrogenase: leuB.

[Reaction sequence 52]
1) Nitrate <=> Nitrite. Nitrite + Acceptor + H2O <=> Nitrate + Reduced acceptor (R00798, EC 1.7.99.-). Catalysed by nitrate reductase gamma subunit: narI (OTR81_09960).
2) Nitrite <=> Ammonia. Ammonia + 3 NAD+ + 2 H2O <=> Nitrite + 3 NADH + 3 H+ (R00787, EC 1.7.1.4). Catalysed by nitrite reductase [NAD(P)H] small subunit: nirD (OTR81_03590); nitrite reductase [NAD(P)H] large subunit: nirB (OTR81_03595). Alternatively: Ammonia + 3 NADP+ + 2 H2O <=> Nitrite + 3 NADPH + 3 H+ (R00789, EC 1.7.1.4). Catalysed by nitrite reductase [NAD(P)H] small subunit: nirD; nitrite reductase [NAD(P)H] large subunit: nirB.

[Reaction sequence 53 (genes listed for only part of it)]
1) L-Methionine <=> S-Adenosyl-L-methionine. Orthophosphate + Diphosphate + S-Adenosyl-L-methionine <=> ATP + L-Methionine + H2O (R00177, EC 2.5.1.6). Catalysed by S-adenosylmethionine synthetase: metK (OTR81_11305).
2) S-Adenosyl-L-methionine <=> S-Adenosyl-L-homocysteine. Reaction R10404. No gene is listed for this step.
3) S-Adenosyl-L-homocysteine <=> S-Ribosyl-L-homocysteine. S-Adenosyl-L-homocysteine + H2O <=> S-Ribosyl-L-homocysteine + Adenine (R00194, EC 3.2.2.9). Catalysed by adenosylhomocysteine nucleosidase: mtnN (OTR81_12260).
4) S-Ribosyl-L-homocysteine <=> L-Homocysteine. S-Ribosyl-L-homocysteine <=> (S)-4,5-Dihydroxypentane-2,3-dione + L-Homocysteine (R01291, EC 4.4.1.21). Catalysed by S-ribosylhomocysteine lyase: OTR81_13470.
5) L-Homocysteine <=> L-Cystathionine. Reaction R10305. No gene is listed for this step.
6) L-Cystathionine <=> L-Cysteine. Reaction R01001. No gene is listed for this step.

[Reaction sequence 54 (genes listed for only part of it)]
1) 3-Phospho-D-glycerate <=> 3-Phosphonooxypyruvate. 3-Phospho-D-glycerate + NAD+ <=> 3-Phosphonooxypyruvate + NADH + H+ (R01513, EC 1.1.1.95). Catalysed by D-3-phosphoglycerate dehydrogenase / 2-oxoglutarate reductase: OTR81_05210.
2) 3-Phosphonooxypyruvate <=> O-Phospho-L-serine. O-Phospho-L-serine + 2-Oxoglutarate <=> 3-Phosphonooxypyruvate + L-Glutamate (R04173, EC 2.6.1.52). Catalysed by phosphoserine aminotransferase: serC (OTR81_05205).
3) O-Phospho-L-serine <=> L-Serine. Reaction R00582. No gene is listed for this step.

[Reaction sequence 55 (genes listed for only part of it)]
1) Triacylglycerol <=> 1,2-Diacyl-sn-glycerol. Triacylglycerol + H2O <=> 1,2-Diacyl-sn-glycerol + Fatty acid (R02250, EC 3.1.1.3). Catalysed by triacylglycerol lipase: OTR81_14160.
2) 1,2-Diacyl-sn-glycerol <=> 1-Acylglycerol. 1,2-Diacyl-sn-glycerol + H2O <=> 1-Acylglycerol + Fatty acid (R02687, EC 3.1.1.3). Catalysed by triacylglycerol lipase: OTR81_14160.
3) 1-Acylglycerol <=> Glycerol. Reaction R01351. No gene is listed for this step.

[Reaction sequence 56]
1) Starch <=> D-Glucose 1-phosphate. Starch + Orthophosphate <=> Amylose + D-Glucose 1-phosphate (R02111, EC 2.4.1.1). Catalysed by glycogen phosphorylase: OTR81_15390; pullulanase: pulA (OTR81_15845).
2) D-Glucose 1-phosphate <=> D-Glucose 6-phosphate (R08639, EC 5.4.2.2). Catalysed by phosphoglucomutase: OTR81_02035, OTR81_14120.

[Reaction sequence 57 (genes listed for only part of it)]
1) UDP-N-acetyl-alpha-D-glucosamine <=> UDP-N-acetyl-2-amino-2-deoxy-D-glucuronate. UDP-N-acetyl-alpha-D-glucosamine + 2 NAD+ + H2O <=> UDP-N-acetyl-2-amino-2-deoxy-D-glucuronate + 2 NADH + 2 H+ (R00421, EC 1.1.1.136). Catalysed by UDP-N-acetyl-D-glucosamine/UDP-N-acetyl-D-galactosamine dehydrogenase: OTR81_07850; UDP-N-acetyl-D-glucosamine dehydrogenase: OTR81_05080, OTR81_06440, OTR81_06575, OTR81_06895, OTR81_09105, OTR81_09315, OTR81_11325.
2) UDP-N-acetyl-2-amino-2-deoxy-D-glucuronate <=> UDP-N-acetyl-D-galactosaminuronic acid. Reaction R08706. No gene is listed for this step.
3) From the substrate of step 1: UDP-N-acetyl-alpha-D-glucosamine <=> UDP-N-acetyl-D-galactosamine. Reaction R00418. No gene is listed for this step.
4) UDP-N-acetyl-D-galactosamine <=> UDP-N-acetyl-D-galactosaminuronic acid. UDP-N-acetyl-D-galactosamine + 2 NAD+ + H2O <=> UDP-N-acetyl-D-galactosaminuronic acid + 2 NADH + 2 H+ (R06894, EC 1.1.1.-). Catalysed by UDP-N-acetyl-D-glucosamine/UDP-N-acetyl-D-galactosamine dehydrogenase: OTR81_07850.

[Further reactions]
- Catechol <=> 2-Hydroxymuconate semialdehyde. Catechol + Oxygen <=> 2-Hydroxymuconate semialdehyde (R00816, EC 1.13.11.2). Catalysed by catechol 2,3-dioxygenase: OTR81_00760.
- 2-Hydroxymuconate <=> gamma-Oxalocrotonate (R03966, EC 5.3.2.6). Catalysed by 4-oxalocrotonate tautomerase: OTR81_02575.
- Acetaldehyde <=> Acetyl-CoA. Acetaldehyde + CoA + NAD+ <=> Acetyl-CoA + NADH + H+ (R00228, EC 1.2.1.10). Catalysed by acetaldehyde dehydrogenase / alcohol dehydrogenase: adhE (OTR81_13285).
- 4-Methylcatechol <=> 2-Hydroxy-5-methyl-cis,cis-muconic semialdehyde. 4-Methylcatechol + Oxygen <=> 2-Hydroxy-5-methyl-cis,cis-muconic semialdehyde (R05295, EC 1.13.11.2). Catalysed by catechol 2,3-dioxygenase: OTR81_00760.
- 2-Hydroxy-5-methyl-cis,cis-muconate <=> 2-Oxo-5-methyl-cis-muconate (R05389, EC 5.3.2.6). Catalysed by 4-oxalocrotonate tautomerase: OTR81_02575.
- Pyruvate <=> Phosphoenolpyruvate. ATP + Pyruvate + Orthophosphate <=> AMP + Phosphoenolpyruvate + Diphosphate (R00206, EC 2.7.9.1). Catalysed by pyruvate, orthophosphate dikinase: ppdK (OTR81_14355).
- Pyruvate <=> Oxaloacetate. ATP + Pyruvate + HCO3- <=> ADP + Orthophosphate + Oxaloacetate (R00344, EC 6.4.1.1). Catalysed by pyruvate carboxylase: pyc (OTR81_10155).
- 2-Oxoglutarate <=> L-Glutamate. L-Glutamate + NADP+ + H2O <=> 2-Oxoglutarate + Ammonia + NADPH + H+ (R00248, EC 1.4.1.13, 1.4.1.4). Catalysed by glutamate dehydrogenase (NADP+): gdhA (OTR81_07885); glutamate synthase (NADPH) large chain: gltB (OTR81_10795); glutamate synthase (NADPH) small chain: OTR81_10800.
- D-Fructose 1,6-bisphosphate <=> D-Fructose 6-phosphate. D-Fructose 1,6-bisphosphate + H2O <=> D-Fructose 6-phosphate + Orthophosphate (R00762, EC 3.1.3.11). Catalysed by fructose-1,6-bisphosphatase III: OTR81_00450.
- 5'-Methylthioadenosine <=> 5-Methylthio-D-ribose. 5'-Methylthioadenosine + H2O <=> Adenine + 5-Methylthio-D-ribose (R01401, EC 3.2.2.9). Catalysed by adenosylhomocysteine nucleosidase: mtnN.
- 15-cis-Phytoene <=> all-trans-Phytofluene. 15-cis-Phytoene + Acceptor <=> all-trans-Phytofluene + Reduced acceptor (R09692, EC 1.3.99.28, 1.3.99.29, 1.3.99.31). Catalysed by phytoene desaturase: crtI (OTR81_09740).
- all-trans-Phytofluene <=> all-trans-zeta-Carotene. all-trans-Phytofluene + Acceptor <=> all-trans-zeta-Carotene + Reduced acceptor (R04787, EC 1.3.99.28, 1.3.99.29, 1.3.99.31). Catalysed by phytoene desaturase: crtI.
- all-trans-zeta-Carotene <=> all-trans-Neurosporene. all-trans-zeta-Carotene + Reduced acceptor + Oxygen <=> all-trans-Neurosporene + 2 H2O + Acceptor (R04798, EC 1.3.99.26, 1.3.99.28, 1.3.99.31). Catalysed by phytoene desaturase: crtI.
- all-trans-Neurosporene <=> Lycopene. all-trans-Neurosporene + Reduced acceptor + Oxygen <=> Lycopene + Acceptor + 2 H2O (R04800, EC 1.3.99.26, 1.3.99.31). Catalysed by phytoene desaturase: crtI.
- D-Fructose 6-phosphate <=> D-Fructose 1,6-bisphosphate. ATP + D-Fructose 6-phosphate <=> ADP + D-Fructose 1,6-bisphosphate (R00756, EC 2.7.1.11). Catalysed by 6-phosphofructokinase 1: pfkA (OTR81_11825).
- CTP + D-Ribitol 5-phosphate <=> CDP-ribitol. CTP + D-Ribitol 5-phosphate <=> Diphosphate + CDP-ribitol (R02921, EC 2.7.7.40). Catalysed by D-ribitol-5-phosphate cytidylyltransferase: OTR81_10220.
- L-Lysine <=> D-Lysine (R00460, EC 5.1.1.10). Catalysed by amino-acid racemase: OTR81_07260.
- D-Glycerate <=> 2-Phospho-D-glycerate. D-Glycerate + ATP <=> 2-Phospho-D-glycerate + ADP (R08572, EC 2.7.1.165). Catalysed by glycerate 2-kinase: OTR81_06255.
- Uridine <=> alpha-D-Ribose 1-phosphate. Uridine + Orthophosphate <=> Uracil + alpha-D-Ribose 1-phosphate (R01876, EC 2.4.2.2). Catalysed by pyrimidine-nucleoside phosphorylase: OTR81_07425.
- Guanosine <=> alpha-D-Ribose 1-phosphate. Guanosine + Orthophosphate <=> Guanine + alpha-D-Ribose 1-phosphate (R02147, EC 2.4.2.1). Catalysed by purine-nucleoside phosphorylase: OTR81_07465, OTR81_14785; purine-nucleoside phosphorylase: deoD (OTR81_14295).
- D-Ribulose 1-phosphate <=> Glycerone phosphate. D-Ribulose 1-phosphate <=> Glycerone phosphate + Glycolaldehyde (R12696, EC 4.1.2.17). Catalysed by L-fuculose-phosphate aldolase: OTR81_09550.

Name of this pathway: Metabolic pathways - Paenilisteria newyorkensis
KEGG pathway lnw01100
